Glycerolipid metabolism in Synechococcus sp. KORDI-49
Subsystem of KBase model GCF_000737575.1, a genome-scale metabolic model of Synechococcus sp. KORDI-49. It holds 3 reactions and 3 genes.
The model file names no subsystems; reactions are grouped by the subsystem or pathway that their identifiers have in BiGG, VMH, KEGG or MetaCyc, so a group may be only a fragment of its pathway.

1. glycerol:NAD+ 2-oxidoreductase (rxn00762_c0), EC 1.1.1.6
   NAD + Glycerol <=> NADH + H+ + Glycerone  (cytosol)
   Genes: KR49_RS03155

2. ATP:glycerol 3-phosphotransferase (rxn00615_c0), EC 2.7.1.30
   ATP + Glycerol <=> ADP + H+ + Glycerol-3-phosphate  (cytosol)
   Genes: KR49_RS10725

3. D-Glyceraldehyde:NAD+ oxidoreductase (rxn01286_c0), EC 1.2.1.3
   H2O + NAD + D-Glyceraldehyde => NADH + 2 H+ + Glycerate  (cytosol)
   Genes: KR49_RS10710

Genes: KR49_RS03155, KR49_RS10725, KR49_RS10710